# Metabolic pathways - Wolbachia endosymbiont of Howardula sp. HA_SPA (part 2 of 2)
KEGG pathway wenh01100
Organism: Wolbachia endosymbiont of Howardula sp. HA_SPA (Prokaryotes > Bacteria > Alphaproteobacteria > Wolbachia)
Genes are placed on KEGG's reference pathway by orthology. The organism may not use every step.
Only part of this genome's gene assignments is listed here.

[Pimeloyl-ACP biosynthesis, BioC-BioH pathway, malonyl-ACP => pimeloyl-ACP (module M00572, partly present)]
Step 2: Malonyl-[acp] methyl ester <=> 3-Ketoglutaryl-[acp] methyl ester. Malonyl-[acp] methyl ester + Malonyl-[acyl-carrier protein] <=> 3-Ketoglutaryl-[acp] methyl ester + CO2 + Acyl-carrier protein (R10115, EC 2.3.1.179). Catalysed by 3-oxoacyl-[acyl-carrier-protein] synthase II: fabF.
Step 3: 3-Ketoglutaryl-[acp] methyl ester <=> 3-Hydroxyglutaryl-[acp] methyl ester. 3-Ketoglutaryl-[acp] methyl ester + NADPH + H+ <=> 3-Hydroxyglutaryl-[acp] methyl ester + NADP+ (R10116, EC 1.1.1.100). Catalysed by 3-oxoacyl-[acyl-carrier protein] reductase: fabG.
Step 4: 3-Hydroxyglutaryl-[acp] methyl ester <=> Enoylglutaryl-[acp] methyl ester. 3-Hydroxyglutaryl-[acp] methyl ester <=> Enoylglutaryl-[acp] methyl ester + H2O (R10117, EC 4.2.1.59). Catalysed by 3-hydroxyacyl-[acyl-carrier-protein] dehydratase: fabZ.
Step 5: Enoylglutaryl-[acp] methyl ester <=> Glutaryl-[acp] methyl ester. Reaction R10118.
Step 6: Glutaryl-[acp] methyl ester <=> 3-Ketopimeloyl-[acp] methyl ester. Glutaryl-[acp] methyl ester + Malonyl-[acyl-carrier protein] <=> 3-Ketopimeloyl-[acp] methyl ester + CO2 + Acyl-carrier protein (R10119, EC 2.3.1.179). Catalysed by 3-oxoacyl-[acyl-carrier-protein] synthase II: fabF.
Step 7: 3-Ketopimeloyl-[acp] methyl ester <=> 3-Hydroxypimeloyl-[acp] methyl ester. 3-Ketopimeloyl-[acp] methyl ester + NADPH + H+ <=> 3-Hydroxypimeloyl-[acp] methyl ester + NADP+ (R10120, EC 1.1.1.100). Catalysed by 3-oxoacyl-[acyl-carrier protein] reductase: fabG.
Step 8: 3-Hydroxypimeloyl-[acp] methyl ester <=> Enoylpimeloyl-[acp] methyl ester. 3-Hydroxypimeloyl-[acp] methyl ester <=> Enoylpimeloyl-[acp] methyl ester + H2O (R10121, EC 4.2.1.59). Catalysed by 3-hydroxyacyl-[acyl-carrier-protein] dehydratase: fabZ.
Step 9: Enoylpimeloyl-[acp] methyl ester <=> Pimeloyl-[acyl-carrier protein] methyl ester. Reaction R10122.
Step 10: Pimeloyl-[acyl-carrier protein] methyl ester <=> Pimeloyl-[acyl-carrier protein]. Reaction R09725.

[Deoxyribonucleotide biosynthesis, ADP/GDP/CDP/UDP => dATP/dGTP/dCTP/dUTP (module M00053, partly present)]
Step 1: ADP <=> dADP. Reaction R02017.
Step 2: dADP <=> dATP. ATP + dADP <=> ADP + dATP (R01137, EC 2.7.4.6). Catalysed by nucleoside-diphosphate kinase: ndk.
Step 3: New starting compound: GDP <=> dGDP. Reaction R02019.
Step 4: dGDP <=> dGTP. ATP + dGDP <=> ADP + dGTP (R01857, EC 2.7.4.6). Catalysed by nucleoside-diphosphate kinase: ndk.
Step 5: New starting compound: CDP <=> dCDP. Reaction R02024.
Step 6: dCDP <=> dCTP. ATP + dCDP <=> ADP + dCTP (R02326, EC 2.7.4.6). Catalysed by nucleoside-diphosphate kinase: ndk.
Step 7: New starting compound: UDP <=> dUDP. Reaction R02018.
Step 8: dUDP <=> dUTP. Reaction R02331 (ndk), as in step 2 of module M00938.

[Pentose phosphate pathway, non-oxidative phase, fructose-6P => ribose-5P (module M00007, partly present)]
Step 1: D-Fructose 6-phosphate + D-Glyceraldehyde 3-phosphate <=> D-Erythrose 4-phosphate + D-Xylulose 5-phosphate (R01067, EC 2.2.1.1). Catalysed by transketolase: tkt (MC061_02030).
Step 2: D-Erythrose 4-phosphate + D-Fructose 6-phosphate <=> Sedoheptulose 7-phosphate + D-Glyceraldehyde 3-phosphate. Reaction R08575.
Step 3: Sedoheptulose 7-phosphate + D-Glyceraldehyde 3-phosphate <=> D-Ribose 5-phosphate + D-Xylulose 5-phosphate (R01641, EC 2.2.1.1). Catalysed by transketolase: tkt.
Step 4: D-Xylulose 5-phosphate <=> D-Ribulose 5-phosphate. D-Ribulose 5-phosphate <=> D-Xylulose 5-phosphate (R01529, EC 5.1.3.1). Catalysed by ribulose-phosphate 3-epimerase: rpe (MC061_00880).
Step 5: D-Ribulose 5-phosphate <=> D-Ribose 5-phosphate. Reaction R01056.

[Further reactions]
- Propanoyl-CoA <=> (S)-Methylmalonyl-CoA. ATP + Propanoyl-CoA + HCO3- <=> ADP + Orthophosphate + (S)-Methylmalonyl-CoA (R01859, EC 6.4.1.3). Catalysed by propionyl-CoA carboxylase beta subunit: MC061_01875.
- Malonyl-CoA + Acyl-carrier protein <=> Malonyl-[acyl-carrier protein]. Malonyl-CoA + Acyl-carrier protein <=> CoA + Malonyl-[acyl-carrier protein] (R01626, EC 2.3.1.39). Catalysed by [acyl-carrier-protein] S-malonyltransferase: fabD (MC061_02435).
- Pyruvate <=> Phosphoenolpyruvate. ATP + Pyruvate + Orthophosphate <=> AMP + Phosphoenolpyruvate + Diphosphate (R00206, EC 2.7.9.1). Catalysed by pyruvate, orthophosphate dikinase: ppdK (MC061_01290).
- D-Fructose 1,6-bisphosphate <=> D-Fructose 6-phosphate. D-Fructose 1,6-bisphosphate + H2O <=> D-Fructose 6-phosphate + Orthophosphate (R00762, EC 3.1.3.11). Catalysed by fructose-1,6-bisphosphatase II: glpX (MC061_01295).
- L-Methionine <=> S-Adenosyl-L-methionine. Orthophosphate + Diphosphate + S-Adenosyl-L-methionine <=> ATP + L-Methionine + H2O (R00177, EC 2.5.1.6). Catalysed by S-adenosylmethionine synthetase: metK (MC061_00085).
- 3-Phospho-D-glycerate <=> 2-Phospho-D-glycerate. 2-Phospho-D-glycerate <=> 3-Phospho-D-glycerate (R01518, EC 5.4.2.12). Catalysed by 2,3-bisphosphoglycerate-independent phosphoglycerate mutase: gpmI (MC061_02430).
- 2-Phospho-D-glycerate <=> Phosphoenolpyruvate. 2-Phospho-D-glycerate <=> Phosphoenolpyruvate + H2O (R00658, EC 4.2.1.11). Catalysed by enolase 1/2/3: eno (MC061_00200).
- Glycine <=> L-Serine. 5,10-Methylenetetrahydrofolate + Glycine + H2O <=> Tetrahydrofolate + L-Serine (R00945, EC 2.1.2.1). Catalysed by glycine hydroxymethyltransferase: MC061_00265.
- 2-Phosphoglycolate <=> Glycolate. 2-Phosphoglycolate + H2O <=> Glycolate + Orthophosphate (R01334, EC 3.1.3.18). Catalysed by phosphoglycolate phosphatase: MC061_00575.
- Glycine <=> Ammonia. Glycine + Tetrahydrofolate + NAD+ <=> 5,10-Methylenetetrahydrofolate + Ammonia + CO2 + NADH + H+ (R01221, EC 1.4.1.27). Catalysed by dihydrolipoyl dehydrogenase: lpdA.
- D-Ribulose 5-phosphate <=> L-3,4-Dihydroxybutan-2-one 4-phosphate. D-Ribulose 5-phosphate <=> L-3,4-Dihydroxybutan-2-one 4-phosphate + Formate (R07281, EC 4.1.99.12). Catalysed by 3,4-dihydroxy 2-butanone 4-phosphate synthase: ribB (MC061_02490).
- Demethylmenaquinol <=> Menaquinol. Demethylmenaquinol + S-Adenosyl-L-methionine <=> Menaquinol + S-Adenosyl-L-homocysteine (R09736, EC 2.1.1.163). Catalysed by demethylmenaquinone methyltransferase / 2-methoxy-6-polyprenyl-1,4-benzoquinol methylase: ubiE (MC061_02065).
- 2-Polyprenyl-6-hydroxyphenol <=> 2-Polyprenyl-6-methoxyphenol. 2-Polyprenyl-6-hydroxyphenol + S-Adenosyl-L-methionine <=> 2-Polyprenyl-6-methoxyphenol + S-Adenosyl-L-homocysteine (R08769, EC 2.1.1.222). Catalysed by 2-polyprenyl-6-hydroxyphenyl methylase / 3-demethylubiquinone-9 3-methyltransferase: ubiG (MC061_00130).
- 2-Polyprenyl-6-methoxyphenol <=> 2-Methoxy-6-all-trans-polyprenyl-1,4-benzoquinol. 2-Polyprenyl-6-methoxyphenol + Oxygen <=> 2-Methoxy-6-all-trans-polyprenyl-1,4-benzoquinol + H2O (R12658, EC 1.14.13.-). Catalysed by 2-octaprenyl-6-methoxyphenol hydroxylase: ubiH (MC061_02200).
- 2-Methoxy-6-all-trans-polyprenyl-1,4-benzoquinol <=> 5-Methoxy-2-methyl-3-(all-trans-polyprenyl)benzene-1,4-diol. S-Adenosyl-L-methionine + 2-Methoxy-6-all-trans-polyprenyl-1,4-benzoquinol <=> S-Adenosyl-L-homocysteine + 5-Methoxy-2-methyl-3-(all-trans-polyprenyl)benzene-1,4-diol (R09737, EC 2.1.1.201). Catalysed by demethylmenaquinone methyltransferase / 2-methoxy-6-polyprenyl-1,4-benzoquinol methylase: ubiE.
- 3-Demethylubiquinol <=> Ubiquinol. S-Adenosyl-L-methionine + 3-Demethylubiquinol <=> S-Adenosyl-L-homocysteine + Ubiquinol (R12657, EC 2.1.1.64). Catalysed by 2-polyprenyl-6-hydroxyphenyl methylase / 3-demethylubiquinone-9 3-methyltransferase: ubiG.
- Coproporphyrin III <=> Fe-coproporphyrin III. Fe-coproporphyrin III + 2 H+ <=> Coproporphyrin III + Fe2+ (R11329, EC 4.99.1.9). Catalysed by protoporphyrin/coproporphyrin ferrochelatase: hemH.
- Glycine <=> 5-Aminolevulinate. Succinyl-CoA + Glycine <=> 5-Aminolevulinate + CoA + CO2 (R00830, EC 2.3.1.37). Catalysed by 5-aminolevulinate synthase: hemA (MC061_00665).
- N-Acetyl-L-glutamate <=> N-Acetyl-L-glutamate 5-phosphate. ATP + N-Acetyl-L-glutamate <=> ADP + N-Acetyl-L-glutamate 5-phosphate (R02649, EC 2.7.2.8). Catalysed by acetylglutamate kinase: argB (MC061_00445).
- Anthraniloyl-CoA <=> 2-Methylquinolin-4-ol. Anthraniloyl-CoA + 2 Malonyl-CoA <=> 2-Methylquinolin-4-ol + 3 CO2 + 3 CoA (R12049, EC 2.3.1.-). Catalysed by acyl carrier protein: acpP (MC061_00940).
- Pantetheine 4'-phosphate <=> Dephospho-CoA. ATP + Pantetheine 4'-phosphate <=> Diphosphate + Dephospho-CoA (R03035, EC 2.7.7.3). Catalysed by pantetheine-phosphate adenylyltransferase: coaD (MC061_02225).
- L-Glutamine <=> Carbamoyl phosphate. 2 ATP + L-Glutamine + HCO3- + H2O <=> 2 ADP + Orthophosphate + L-Glutamate + Carbamoyl phosphate (R00575, EC 6.3.5.5). Catalysed by carbamoyl-phosphate synthase large subunit: carB (MC061_00800); carbamoyl-phosphate synthase small subunit: carA (MC061_00020).
- Orotate + 5-Phospho-alpha-D-ribose 1-diphosphate <=> Orotidine 5'-phosphate. Orotidine 5'-phosphate + Diphosphate <=> Orotate + 5-Phospho-alpha-D-ribose 1-diphosphate (R01870, EC 2.4.2.10). Catalysed by orotate phosphoribosyltransferase: pyrE (MC061_02235).
- Orotidine 5'-phosphate <=> UMP. Orotidine 5'-phosphate <=> UMP + CO2 (R00965, EC 4.1.1.23). Catalysed by orotidine-5'-phosphate decarboxylase: pyrF (MC061_01705).
- (2R)-3-Sulfolactate <=> 3-Sulfopyruvate. (2R)-3-Sulfolactate + NAD+ <=> 3-Sulfopyruvate + NADH + H+ (R07136, EC 1.1.1.37). Catalysed by malate dehydrogenase: mdh.
- Dephospho-CoA <=> CoA. ATP + Dephospho-CoA <=> ADP + CoA (R00130, EC 2.7.1.24). Catalysed by dephospho-CoA kinase: coaE (MC061_01500).
- Dihydrolipoylprotein <=> Lipoylprotein. Dihydrolipoylprotein + NAD+ <=> Lipoylprotein + NADH + H+ (R03815, EC 1.8.1.4). Catalysed by dihydrolipoyl dehydrogenase: lpdA.
- Ubiquinone + NADH + H+ => Ubiquinol + NAD+. Ubiquinone + NADH + H+ + 4 H+ <=> Ubiquinol + NAD+ + 4 H+ (R11945, EC 7.1.1.2). Catalysed by NADH-quinone oxidoreductase subunit A: ndhC (MC061_00895); NADH-quinone oxidoreductase subunit E: nuoE (MC061_01365); NADH-quinone oxidoreductase subunit F: nuoF (MC061_02165); NADH-quinone oxidoreductase subunit G: nuoG (MC061_01960); NADH-quinone oxidoreductase subunit H: nuoH (MC061_01965); NADH-quinone oxidoreductase subunit I: nuoI (MC061_00790); NADH-quinone oxidoreductase subunit K: nuoK (MC061_00325); NADH-quinone oxidoreductase subunit L: nuoL (MC061_00320).
- D-Ribose 5-phosphate <=> 5-Phospho-alpha-D-ribose 1-diphosphate. ATP + D-Ribose 5-phosphate <=> AMP + 5-Phospho-alpha-D-ribose 1-diphosphate (R01049, EC 2.7.6.1). Catalysed by ribose-phosphate pyrophosphokinase: MC061_00410.
- 2-Oxoadipate <=> Glutaryl-CoA. 2-Oxoadipate + CoA + NAD+ <=> Glutaryl-CoA + CO2 + NADH + H+ (R01933, EC 1.2.1.-). Catalysed by dihydrolipoyl dehydrogenase: lpdA; 2-oxoglutarate dehydrogenase E2 component (dihydrolipoamide succinyltransferase): odhB.
- Malonyl-[acyl-carrier protein] + Hexadecanoyl-[acp] <=> 3-Oxostearoyl-[acp]. Hexadecanoyl-[acp] + Malonyl-[acyl-carrier protein] <=> 3-Oxostearoyl-[acp] + Acyl-carrier protein + CO2 (R07762, EC 2.3.1.179). Catalysed by 3-oxoacyl-[acyl-carrier-protein] synthase II: fabF.
- 3-Oxostearoyl-[acp] <=> (3R)-3-Hydroxyoctadecanoyl-[acyl-carrier protein]. 3-Oxostearoyl-[acp] + NADPH + H+ <=> (3R)-3-Hydroxyoctadecanoyl-[acyl-carrier protein] + NADP+ (R07763, EC 1.1.1.100). Catalysed by 3-oxoacyl-[acyl-carrier protein] reductase: fabG.
- (3R)-3-Hydroxyoctadecanoyl-[acyl-carrier protein] <=> (2E)-Octadecenoyl-[acp]. (3R)-3-Hydroxyoctadecanoyl-[acyl-carrier protein] <=> (2E)-Octadecenoyl-[acp] + H2O (R07764, EC 2.3.1.-, 4.2.1.-). Catalysed by 3-hydroxyacyl-[acyl-carrier-protein] dehydratase: fabZ.
- L-Glutamate <=> L-Glutamine. L-Glutamine + H2O <=> L-Glutamate + Ammonia (R00256, EC 6.3.5.5). Catalysed by carbamoyl-phosphate synthase large subunit: carB; carbamoyl-phosphate synthase small subunit: carA.
- L-Glutamate <=> (S)-1-Pyrroline-5-carboxylate. (S)-1-Pyrroline-5-carboxylate + NAD+ + 2 H2O <=> L-Glutamate + NADH + H+ (R00707, EC 1.2.1.88). Catalysed by RHH-type transcriptional regulator, proline utilization regulon repressor / proline dehydrogenase / delta 1-pyrroline-5-carboxylate dehydrogenase: putA.
- 2-Oxoglutarate <=> L-Glutamate. L-Glutamate + NAD+ + H2O <=> 2-Oxoglutarate + Ammonia + NADH + H+ (R00243, EC 1.4.1.2). Catalysed by glutamate dehydrogenase: MC061_02080.
- L-erythro-4-Hydroxyglutamate <=> L-1-Pyrroline-3-hydroxy-5-carboxylate. L-1-Pyrroline-3-hydroxy-5-carboxylate + NAD+ + 2 H2O <=> L-erythro-4-Hydroxyglutamate + NADH + H+ (R04444, EC 1.2.1.88). Catalysed by RHH-type transcriptional regulator, proline utilization regulon repressor / proline dehydrogenase / delta 1-pyrroline-5-carboxylate dehydrogenase: putA.
- L-erythro-4-Hydroxyglutamate <=> L-1-Pyrroline-3-hydroxy-5-carboxylate. L-1-Pyrroline-3-hydroxy-5-carboxylate + NADP+ + 2 H2O <=> L-erythro-4-Hydroxyglutamate + NADPH + H+ (R04445, EC 1.2.1.88). Catalysed by RHH-type transcriptional regulator, proline utilization regulon repressor / proline dehydrogenase / delta 1-pyrroline-5-carboxylate dehydrogenase: putA.
- L-erythro-4-Hydroxyglutamate <=> L-4-Hydroxyglutamate semialdehyde. L-erythro-4-Hydroxyglutamate + NADH + H+ <=> L-4-Hydroxyglutamate semialdehyde + NAD+ + H2O (R05051, EC 1.2.1.88). Catalysed by RHH-type transcriptional regulator, proline utilization regulon repressor / proline dehydrogenase / delta 1-pyrroline-5-carboxylate dehydrogenase: putA.
- Pyruvate <=> Acetyl-CoA. Pyruvate + CoA + NAD+ <=> Acetyl-CoA + CO2 + NADH + H+ (R00209, EC 1.2.1.104). Catalysed by pyruvate dehydrogenase E1 component subunit alpha: pdhA (MC061_02045); dihydrolipoyl dehydrogenase: lpdA.
- 2-Oxoglutarate <=> Succinyl-CoA. 2-Oxoglutarate + CoA + NAD+ <=> Succinyl-CoA + CO2 + NADH + H+ (R08549, EC 1.2.1.105). Catalysed by dihydrolipoyl dehydrogenase: lpdA; 2-oxoglutarate dehydrogenase E2 component (dihydrolipoamide succinyltransferase): odhB.
- Itaconate <=> Itaconyl-CoA. ATP + Itaconate + CoA <=> ADP + Orthophosphate + Itaconyl-CoA (R02404, EC 6.2.1.5). Catalysed by succinyl-CoA synthetase alpha subunit: sucD; succinyl-CoA synthetase beta subunit: sucC.
- Tetrahydrofolate <=> 10-Formyltetrahydrofolate. L-Methionyl-tRNA + 10-Formyltetrahydrofolate <=> Tetrahydrofolate + N-Formylmethionyl-tRNA (R03940, EC 2.1.2.9). Catalysed by methionyl-tRNA formyltransferase: fmt (MC061_02415).
- Tetrahydrofolate <=> 5,10-Methenyltetrahydrofolate. 5'-Phosphoribosylglycinamide + 5,10-Methenyltetrahydrofolate + H2O <=> 5'-Phosphoribosyl-N-formylglycinamide + Tetrahydrofolate (R04326, EC 2.1.2.2). Catalysed by phosphoribosylglycinamide formyltransferase 1: purN.
- dADP <=> dAMP. ATP + dAMP <=> ADP + dADP (R01547, EC 2.7.4.3). Catalysed by adenylate kinase: MC061_02530.
- Dimethylallyl diphosphate <=> tRNA containing 6-isopentenyladenosine. Dimethylallyl diphosphate + tRNA adenine <=> Diphosphate + tRNA containing 6-isopentenyladenosine (R01122, EC 2.5.1.75). Catalysed by tRNA dimethylallyltransferase: miaA (MC061_01760).
- dCTP <=> dUTP. dCTP + H2O <=> dUTP + Ammonia (R02325, EC 3.5.4.13). Catalysed by dCTP deaminase: dcd (MC061_01270).
- dUDP <=> dUMP. ATP + dUMP <=> ADP + dUDP (R02098, EC 2.7.4.9). Catalysed by dTMP kinase: tmk.
- L-Serine <=> 5,10-Methylenetetrahydromethanopterin. L-Serine + 5,6,7,8-Tetrahydromethanopterin <=> 5,10-Methylenetetrahydromethanopterin + Glycine + H2O (R09099, EC 2.1.2.1). Catalysed by glycine hydroxymethyltransferase: MC061_00265.
- Uroporphyrinogen I <=> Coproporphyrinogen I. Uroporphyrinogen I <=> Coproporphyrinogen I + 4 CO2 (R04972, EC 4.1.1.37). Catalysed by uroporphyrinogen decarboxylase: hemE.
- Thiamin diphosphate <=> Thiamin triphosphate. Thiamin diphosphate + ADP <=> Thiamin triphosphate + AMP (R11319, EC 2.7.4.3). Catalysed by adenylate kinase: MC061_02530.
- 2-Polyprenyl-6-methoxyphenol <=> 2-Polyprenyl-6-methoxy-1,4-benzoquinone. 2-Polyprenyl-6-methoxyphenol + Oxygen <=> 2-Polyprenyl-6-methoxy-1,4-benzoquinone + H2O (R08773, EC 1.14.13.-). Catalysed by 2-octaprenyl-6-methoxyphenol hydroxylase: ubiH.
- 2-Polyprenyl-6-methoxy-1,4-benzoquinone <=> 2-Polyprenyl-3-methyl-6-methoxy-1,4-benzoquinone. 2-Polyprenyl-6-methoxy-1,4-benzoquinone + S-Adenosyl-L-methionine <=> 2-Polyprenyl-3-methyl-6-methoxy-1,4-benzoquinone + S-Adenosyl-L-homocysteine (R08774). Catalysed by demethylmenaquinone methyltransferase / 2-methoxy-6-polyprenyl-1,4-benzoquinol methylase: ubiE.
- dGDP <=> dGMP. ATP + dGMP <=> ADP + dGDP (R02090, EC 2.7.4.8). Catalysed by guanylate kinase: gmk.
- L-Glutamate 5-semialdehyde <=> L-Glutamate. L-Glutamate 5-semialdehyde + NAD+ + H2O <=> L-Glutamate + NADH + H+ (R00245, EC 1.2.1.88). Catalysed by RHH-type transcriptional regulator, proline utilization regulon repressor / proline dehydrogenase / delta 1-pyrroline-5-carboxylate dehydrogenase: putA.
- sn-Glycerol 3-phosphate <=> 1-Acyl-sn-glycerol 3-phosphate. Acyl phosphate + sn-Glycerol 3-phosphate <=> 1-Acyl-sn-glycerol 3-phosphate + Orthophosphate (R12241, EC 2.3.1.275). Catalysed by acyl phosphate:glycerol-3-phosphate acyltransferase: plsY (MC061_00990).
- CDP-diacylglycerol <=> Phosphatidylglycerophosphate. CDP-diacylglycerol + sn-Glycerol 3-phosphate <=> CMP + Phosphatidylglycerophosphate (R01801, EC 2.7.8.5). Catalysed by CDP-diacylglycerol---glycerol-3-phosphate 3-phosphatidyltransferase: pgsA (MC061_00725).
- ITP <=> IDP. ATP + IDP <=> ADP + ITP (R00722, EC 2.7.4.6). Catalysed by nucleoside-diphosphate kinase: ndk.
- 3-Oxoacyl-[acyl-carrier protein] <=> (3R)-3-Hydroxyacyl-[acyl-carrier protein]. (3R)-3-Hydroxyacyl-[acyl-carrier protein] + NADP+ <=> 3-Oxoacyl-[acyl-carrier protein] + NADPH + H+ (R02767, EC 1.1.1.100). Catalysed by 3-oxoacyl-[acyl-carrier protein] reductase: fabG.
- (3R)-3-Hydroxyacyl-[acyl-carrier protein] <=> trans-2,3-Dehydroacyl-[acyl-carrier protein]. (3R)-3-Hydroxyacyl-[acyl-carrier protein] <=> trans-2,3-Dehydroacyl-[acyl-carrier protein] + H2O (R10208, EC 4.2.1.59). Catalysed by 3-hydroxyacyl-[acyl-carrier-protein] dehydratase: fabZ.
- Carbamate <=> Carbamoyl phosphate. ATP + Carbamate <=> ADP + Carbamoyl phosphate (R01395, EC 6.3.5.5). Catalysed by carbamoyl-phosphate synthase large subunit: carB; carbamoyl-phosphate synthase small subunit: carA.
- Glutaminyl-tRNA <=> L-Glutamyl-tRNA(Gln). Glutaminyl-tRNA + L-Glutamate + Orthophosphate + ADP <=> L-Glutamyl-tRNA(Gln) + L-Glutamine + ATP + H2O (R03905, EC 6.3.5.7). Catalysed by aspartyl-tRNA(Asn)/glutamyl-tRNA(Gln) amidotransferase subunit A: gatA (MC061_01345); aspartyl-tRNA(Asn)/glutamyl-tRNA(Gln) amidotransferase subunit B: gatB (MC061_00105); aspartyl-tRNA(Asn)/glutamyl-tRNA(Gln) amidotransferase subunit C: MC061_00415.
- L-Selenomethionine <=> Selenomethionyl-tRNA(Met). ATP + L-Selenomethionine + tRNA(Met) <=> AMP + Diphosphate + Selenomethionyl-tRNA(Met) (R04773, EC 6.1.1.10). Catalysed by methionyl-tRNA synthetase: metG (MC061_00135).
- (S)-2-Aminobutanoate <=> gamma-L-Glutamyl-L-2-aminobutyrate. ATP + L-Glutamate + (S)-2-Aminobutanoate <=> ADP + Orthophosphate + gamma-L-Glutamyl-L-2-aminobutyrate (R10993, EC 6.3.2.2). Catalysed by glutamate---cysteine ligase: gshA.
- gamma-L-Glutamyl-L-2-aminobutyrate <=> Ophthalmate. ATP + gamma-L-Glutamyl-L-2-aminobutyrate + Glycine <=> ADP + Orthophosphate + Ophthalmate (R10994, EC 6.3.2.3). Catalysed by glutathione synthase: gshB.
- Acyl-[acyl-carrier protein] <=> Acyl phosphate. Acyl-[acyl-carrier protein] + Orthophosphate <=> Acyl phosphate + Acyl-carrier protein (R12240, EC 2.3.1.274). Catalysed by phosphate acyltransferase: plsX (MC061_00290).
- Acyl-[acyl-carrier protein] + Malonyl-[acyl-carrier protein] <=> 3-Oxoacyl-[acyl-carrier protein] + CO2 + Acyl-carrier protein (R02768, EC 2.3.1.179). Catalysed by 3-oxoacyl-[acyl-carrier-protein] synthase II: fabF.

[Other genes on the map]
- petA (MC061_02190): ubiquinol-cytochrome c reductase iron-sulfur subunit [K00411; EC 7.1.1.8]
- MC061_01780: cytochrome b/b6 [K00412]
- atpA (MC061_02500): F-type H+/Na+-transporting ATPase subunit alpha [K02111; EC 7.1.2.2, 7.2.2.1]
- atpD (MC061_00035): F-type H+/Na+-transporting ATPase subunit beta [K02112; EC 7.1.2.2, 7.2.2.1]
- atpH (MC061_02505): F-type H+-transporting ATPase subunit delta [K02113]
- atpG (MC061_01815): F-type H+-transporting ATPase subunit gamma [K02115]
- MC061_02370: cytochrome c oxidase assembly protein [K02258]
- ctaD (MC061_02475): cytochrome c oxidase subunit I [K02274; EC 7.1.1.9]
- coxB (MC061_02480): cytochrome c oxidase subunit II [K02275; EC 7.1.1.9]
- MC061_00080: cytochrome c oxidase subunit 3 [K02276; EC 7.1.1.9]

[Modules complete in this genome]
- De novo purine biosynthesis, PRPP + glutamine => IMP (M00048)
- Adenine ribonucleotide biosynthesis, IMP => ADP,ATP (M00049)
- Guanine ribonucleotide biosynthesis, IMP => GDP,GTP (M00050)
- Pyrimidine ribonucleotide biosynthesis, UMP => UDP/UTP,CDP/CTP (M00052)
- NADH:quinone oxidoreductase, prokaryotes (M00144)
- Succinate dehydrogenase, prokaryotes (M00149)
- Citrate cycle, second carbon oxidation, 2-oxoglutarate => oxaloacetate (M00011)
- PRPP biosynthesis, ribose-5P => PRPP (M00005)
- Glutathione biosynthesis, glutamate => glutathione (M00118)
- Cytochrome bc1 complex respiratory unit (M00151)
- Cytochrome c oxidase, prokaryotes (M00155)
- F-type ATPase, prokaryotes and chloroplasts (M00157)
- Fatty acid biosynthesis, elongation (M00083)
- CAM (Crassulacean acid metabolism), light (M00169)
- Lipoic acid biosynthesis, plants and bacteria, octanoyl-ACP => dihydrolipoyl-E2/H (M00881)
- Pyrimidine deoxyribonucleotide biosynthesis, UDP => dTTP (M00938)
- Proline degradation, proline => glutamate (M00970)
